1247414.3 (emmamglass/Bacterial_Pathogens_GENRE_Database): Cyanoamino acid metabolism
Organism: Neisseria gonorrhoeae NG-k51.05
3 reactions and 3 genes.
The model file names no subsystems; reactions are grouped by the subsystem or pathway that their identifiers have in BiGG, VMH, KEGG or MetaCyc, so a group may be only a fragment of its pathway.
Identifiers like ngk:NGK_0941 are KEGG genes, often of other species, which seem to stand in for this genome's matching genes.

1. (5-Glutamyl)-peptide:amino-acid 5-glutamyltransferase, EC 2.3.2.2
   L-3-Cyanoalanine + L-Glutamate <=> gamma-Glutamyl-beta-cyanoalanine + H2O  (cytosol)
   Genes: ngk:NGK_0941 or nmd:NMBG2136_1006

2. alpha-Aminopropiononitrile aminohydrolase, EC 3.5.5.1
   alpha-Aminopropiononitrile + 2 H2O + H+ <=> NH3 + D-Alanine  (cytosol)
   Genes: pse:NH8B_1273

3. gamma-Amino-gamma-cyanobutanoate aminohydrolase, EC 3.5.5.1
   4-Amino-4-cyanobutanoic acid + 2 H2O <=> D-Glutamate + NH3  (cytosol)
   Genes: pse:NH8B_1273